One subsystem of blankName (saracardoso/Metabolic_Models), a genome-scale metabolic model of Homo sapiens: 28 reactions and 10 genes.

1. MAR02117, EC 1.14.13.-
   H+ + NADPH + O2 + vitamin D3 → calcidiol + H2O + NADP+  (mitochondria)
   Genes: CYP2E1 or CYP27A1
   Evidence: PMID 7937829
   KEGG R03611

2. MAR02130, EC 1.14.13.-
   23s,25-dihydroxyvitamin D3 + H2O + NADP+ ⇌ calcidiol + H+ + NADPH + O2  (mitochondria)
   Genes: COQ6 or CYP2E1 or CYP4V2
   Evidence: PMID 11012668
   MetaNetX MNXR103505

3. MAR02138, EC 1.14.13.126
   calcidiol + H+ + NADPH + O2 → (24R)-24,25-dihydroxycalciol + H2O + NADP+  (mitochondria)
   Genes: CYP24A1
   Evidence: PMID 12466393, 12485911

4. MAR02140, EC 1.14.13.126
   (24R)-24,25-dihydroxycalciol + H+ + NADH + O2 → calcitetrol + H2O + NAD+  (mitochondria)
   Genes: CYP24A1

5. MAR02143, EC 1.14.13.-
   calcitetrol + H+ + NADPH + O2 → 24-oxo-1alpha,25-dihydroxyvitamin D3 + 2 H2O + NADP+  (mitochondria)
   Genes: COQ6 or CYP2E1 or CYP4V2

6. MAR02145, EC 1.14.13.-
   24-oxo-1alpha,25-dihydroxyvitamin D3 + H+ + NADPH + O2 → 24-oxo-1alpha,23,25-trihydroxyvitamin D3 + H2O + NADP+  (mitochondria)
   Genes: COQ6 or CYP2E1 or CYP4V2
   Evidence: PMID 11012668
   MetaNetX MNXR103763

7. MAR08006
   (24R)-24,25-dihydroxycalciol + H+ + NADPH + O2 → calcitetrol + H2O + NADP+  (mitochondria) Closed in the default model.

8. RE1309M, EC 3.4.24.16
   (24R)-24,25-dihydroxycalciol + H+ + NADH + O2 → 23S,25,26-trihydroxyvitamin D3 + H2O + NAD+  (mitochondria)
   Genes: CYP24A1
   Evidence: PMID 11012668
   MetaNetX MNXR103507 Closed in the default model.

9. MAR02134, EC 1.14.13.-
   23S,25,26-trihydroxyvitamin D3 + O2 → 25-hydroxyvitamin D3-26,23-lactol + H2O2  (mitochondria)
   Genes: COQ6 or CYP2E1 or CYP4V2
   Evidence: PMID 11012668
   MetaNetX MNXR103508

10. MAR02136, EC 1.14.13.-
   25-hydroxyvitamin D3-26,23-lactol + O2 → 25-hydroxyvitamin D3-26,23-lactone + H2O2  (mitochondria)
   Genes: COQ6 or CYP2E1 or CYP4V2
   Evidence: PMID 11012668
   MetaNetX MNXR103509

11. MAR08008
   calcidiol + H+ + NADPH + O2 → calcitriol + H2O + NADP+  (mitochondria)
   Genes: LRP2 and CUBN and CYP27B1 and GC
   KEGG R03610; MetaNetX MNXR94738 Closed in the default model.

12. MAR02132, EC 1.14.13.-
   23s,25-dihydroxyvitamin D3 + H+ + NADH + O2 → 23S,25,26-trihydroxyvitamin D3 + H2O + NAD+  (mitochondria)
   Genes: COQ6 or CYP2E1 or CYP4V2
   Evidence: PMID 11012668
   MetaNetX MNXR103507

13. MAR07996, EC 1.14.13.15
   H+ + NADPH + O2 + vitamin D2 → 25-hydroxyvitamin D2 + H2O + NADP+  (mitochondria)
   Genes: CYP27A1
   MetaNetX MNXR105200

14. MAR07999, EC 1.14.13.126
   25-hydroxyvitamin D2 + H+ + NADPH + O2 → 24R,25-dihyoxyvitamin D2 + H2O + NADP+  (mitochondria)
   Genes: CYP24A1 Closed in the default model.

15. MAR08004
   25-hydroxyvitamin D2 + H+ + NADPH + O2 → 1-alpha,25-dihydroxyvitamin D2 + H2O + NADP+  (mitochondria)
   Genes: LRP2 and CUBN and CYP27B1 and GC
   MetaNetX MNXR94740

16. MAR08011
   previtamin D3 → provitamin D3  (cytosol)
   MetaNetX MNXR103353 Closed in the default model.

17. MAR02114
   provitamin D3 → vitamin D3  (cytosol)
   KEGG R03311; MetaNetX MNXR125322

18. MAR02115, EC 1.14.13.159
   H+ + NADPH + O2 + vitamin D3 → calcidiol + H2O + NADP+  (cytosol)
   Genes: CYP2R1
   Evidence: PMID 15465040, 7937829
   KEGG R03611; MetaNetX MNXR96979

19. MAR02118, EC 1.14.13.13
   calcidiol + H+ + NADPH + O2 → calcitriol + H2O + NADP+  (cytosol)
   Genes: LRP2 and CUBN and CYP27B1 and GC
   Evidence: PMID 11856765, 12855575
   KEGG R03610; MetaNetX MNXR124828

20. MAR02129, EC 1.14.13.-
   calcidiol + H+ + NADPH + O2 → 23s,25-dihydroxyvitamin D3 + H2O + NADP+  (cytosol)
   Genes: COQ6 or CYP2E1 or CYP4V2
   Evidence: PMID 11012668
   MetaNetX MNXR103505

21. MAR02131, EC 1.14.13.-
   23s,25-dihydroxyvitamin D3 + H+ + NADH + O2 → 23S,25,26-trihydroxyvitamin D3 + H2O + NAD+  (cytosol)
   Genes: COQ6 or CYP2E1 or CYP4V2
   Evidence: PMID 11012668
   MetaNetX MNXR103506

22. MAR02133, EC 1.14.13.-
   23S,25,26-trihydroxyvitamin D3 + O2 → 25-hydroxyvitamin D3-26,23-lactol + H2O2  (cytosol)
   Genes: COQ6 or CYP2E1 or CYP4V2
   Evidence: PMID 11012668
   MetaNetX MNXR103508

23. MAR02135, EC 1.14.13.-
   25-hydroxyvitamin D3-26,23-lactol + O2 → 25-hydroxyvitamin D3-26,23-lactone + H2O2  (cytosol)
   Genes: COQ6 or CYP2E1 or CYP4V2
   Evidence: PMID 11012668
   MetaNetX MNXR103509

24. MAR02137, EC 1.14.13.126
   calcidiol + H+ + NADPH + O2 → (24R)-24,25-dihydroxycalciol + H2O + NADP+  (cytosol)
   Genes: CYP24A1
   Evidence: PMID 12466393, 12485911
   MetaNetX MNXR94736

25. MAR02139, EC 1.14.13.126
   (24R)-24,25-dihydroxycalciol + H+ + NADH + O2 → calcitetrol + H2O + NAD+  (cytosol)
   Genes: CYP24A1

26. MAR02142, EC 1.14.13.-
   calcitetrol + H+ + NADPH + O2 → 24-oxo-1alpha,25-dihydroxyvitamin D3 + 2 H2O + NADP+  (cytosol)
   Genes: COQ6 or CYP2E1 or CYP4V2

27. MAR02144, EC 1.14.13.-
   24-oxo-1alpha,25-dihydroxyvitamin D3 + H+ + NADPH + O2 → 24-oxo-1alpha,23,25-trihydroxyvitamin D3 + H2O + NADP+  (cytosol)
   Genes: COQ6 or CYP2E1 or CYP4V2
   Evidence: PMID 11012668
   MetaNetX MNXR103763

28. MAR08014
   previtamin D3 → vitamin D3  (cytosol)
   MetaNetX MNXR105197 Closed in the default model.

Genes: CYP2R1, CYP2E1, CYP27A1, LRP2, CUBN, CYP27B1, GC, COQ6, CYP4V2, CYP24A1

Subsystem: Vitamin D metabolism